De Novo Triacylglycerol Biosynthesis TG(10:0/19:0/19:0) (SMP0101213, PW102253)

Organism: Mus musculus
Category: Metabolic

Summary:
A triglyceride (TG, triacylglycerol, TAG, or triacylglyceride) is an ester derived from glycerol and three fatty acids. Triglycerides are the main constituents of body fat in humans and other animals, as well as vegetable fat. They are also present in the blood to enable the bidirectional transference of adipose fat and blood glucose from the liver, and are a major component of human skin oils (Wikipedia). De novo biosynthesis of triglycerides is also known as the phosphatidic acid pathway, and it is mainly associated with the liver and adipose tissue. All membrane-localized enzymes are coloured dark green in the image. First, dihydroxyacetone phosphate (or glycerone phosphate) from glycolysis is used by the cytosolic enzyme glycerol-3-phosphate dehydrogenase [NAD(+)] to synthesize sn-glycerol 3-phosphate. Second, the mitochondrial outer membrane enzyme glycerol-3-phosphate acyltransferase esterifies an acyl-group to the sn-1 position of sn-glycerol 3-phosphate to form 1-acyl-sn-glycerol 3-phosphate (lysophosphatidic acid or LPA). The next three steps are localized to the endoplasmic reticulum membrane. The enzyme 1-acyl-sn-glycerol-3-phosphate acyltransferase converts LPA into phosphatidic acid (1,2-diacyl-sn-glycerol 3-phosphate) by esterifying an acyl-group to the sn-2 position of the glycerol backbone. Next, magnesium-dependent phosphatidate phosphatase catalyzes the conversion of phosphatidic acid into diacylglycerol. Last, the enzyme diacylglycerol O-acyltransferase synthesizes triacylglycerol from diacylglycerol and a fatty acyl-CoA.

Reactions and transport:
1. NADH + Dihydroxyacetone phosphate + Hydrogen Ion => NAD + Glycerol 3-phosphate; enzyme: Glycerol-3-phosphate dehydrogenase [NAD(+)], cytoplasmic (Gpd1)
2. Decanoyl-CoA + Glycerol 3-phosphate => Coenzyme A + LPA(10:0/0:0); enzyme: Glycerol-3-phosphate acyltransferase 1, mitochondrial (Gpam)
3. Transport: LPA(10:0/0:0) [Mitochondrial Outer Membrane] => LPA(10:0/0:0) [Endoplasmic Reticulum Membrane]
4. Nonadecanoyl-CoA + LPA(10:0/0:0) => Coenzyme A + PA(10:0/19:0); enzyme: 1-acyl-sn-glycerol-3-phosphate acyltransferase beta (Agpat2)
5. Water + PA(10:0/19:0) => Phosphate + DG(10:0/19:0/0:0); enzyme: Phosphatidate phosphatase LPIN1 (Lpin1)
6. Nonadecanoyl-CoA + DG(10:0/19:0/0:0) => Coenzyme A + TG(10:0/19:0/19:0); enzyme: Diacylglycerol O-acyltransferase 1 (Dgat1)

Linked pathways:
Glycolysis via Dihydroxyacetone phosphate

Proteins:
Diacylglycerol O-acyltransferase 1 (Dgat1, Q9Z2A7); Glycerol-3-phosphate acyltransferase 1, mitochondrial (Gpam, Q61586); Phosphatidate phosphatase LPIN1 (Lpin1, Q91ZP3); 1-acyl-sn-glycerol-3-phosphate acyltransferase beta (Agpat2, Q8K3K7); Glycerol-3-phosphate dehydrogenase [NAD(+)], cytoplasmic (Gpd1, P13707)

Metabolites:
Coenzyme A; DG(10:0/19:0/0:0); Decanoyl-CoA; Dihydroxyacetone phosphate; Glycerol 3-phosphate; Hydrogen Ion; LPA(10:0/0:0); NAD; NADH; Nonadecanoyl-CoA; PA(10:0/19:0); Phosphate; TG(10:0/19:0/19:0); Water